A KEGG organism pathway
Organism: Azospirillum sp. TSA2s (Prokaryotes > Bacteria > Alphaproteobacteria > Azospirillum)
Derived from the reference map by orthology, which does not show that the pathway is active here.
Only part of this genome's gene assignments is listed here.

Reaction sequence 1 (genes listed for only part of it):
1) Pyruvate + Thiamin diphosphate => 2-(alpha-Hydroxyethyl)thiamine diphosphate. Pyruvate + Thiamin diphosphate <=> 2-(alpha-Hydroxyethyl)thiamine diphosphate + CO2 (R00014, EC 1.2.4.1). Catalysed by pyruvate dehydrogenase E1 component subunit alpha: pdhA (E6C67_18580), pdhA (E6C67_34555); pyruvate dehydrogenase E1 component: E6C67_17135.
2) 2-(alpha-Hydroxyethyl)thiamine diphosphate + Enzyme N6-(lipoyl)lysine <=> [Dihydrolipoyllysine-residue acetyltransferase] S-acetyldihydrolipoyllysine + Thiamin diphosphate (R03270, EC 1.2.4.1). Catalysed by pyruvate dehydrogenase E1 component subunit alpha: pdhA; pyruvate dehydrogenase E1 component: E6C67_17135.
3) [Dihydrolipoyllysine-residue acetyltransferase] S-acetyldihydrolipoyllysine <=> Acetyl-CoA + Enzyme N6-(dihydrolipoyl)lysine. Acetyl-CoA + Enzyme N6-(dihydrolipoyl)lysine <=> CoA + [Dihydrolipoyllysine-residue acetyltransferase] S-acetyldihydrolipoyllysine (R02569, EC 2.3.1.12). Catalysed by pyruvate dehydrogenase E2 component (dihydrolipoyllysine-residue acetyltransferase): E6C67_31690.
- Alternative to steps 1-3: Pyruvate => Acetyl-CoA. Pyruvate + CoA + NAD+ <=> Acetyl-CoA + CO2 + NADH + H+ (R00209, EC 1.2.1.104). Catalysed by pyruvate dehydrogenase E1 component subunit alpha: pdhA; pyruvate dehydrogenase E1 component: E6C67_17135; pyruvate dehydrogenase E2 component (dihydrolipoyllysine-residue acetyltransferase): E6C67_31690. Alternatively: 2 Reduced ferredoxin + Acetyl-CoA + CO2 + 2 H+ <=> 2 Oxidized ferredoxin + Pyruvate + CoA (R01196, EC 1.2.7.1). Catalysed by pyruvate-ferredoxin/flavodoxin oxidoreductase: nifJ (E6C67_15530). Alternatively: Pyruvate + CoA + Oxidized flavodoxin <=> Acetyl-CoA + CO2 + Reduced flavodoxin (R10866, EC 1.2.8.1). Catalysed by pyruvate-ferredoxin/flavodoxin oxidoreductase: nifJ.
4) Enzyme N6-(dihydrolipoyl)lysine <=> Enzyme N6-(lipoyl)lysine. Reaction R07618.

Further reactions:
- alpha-D-Glucose => alpha-D-Glucose 6-phosphate. ATP + alpha-D-Glucose <=> ADP + alpha-D-Glucose 6-phosphate (R01786, EC 2.7.1.2). Catalysed by glucokinase: E6C67_26235.
- D-Glyceraldehyde 3-phosphate <=> 3-Phospho-D-glyceroyl phosphate. D-Glyceraldehyde 3-phosphate + Orthophosphate + NAD+ <=> 3-Phospho-D-glyceroyl phosphate + NADH + H+ (R01061, EC 1.2.1.12). Catalysed by glyceraldehyde 3-phosphate dehydrogenase (phosphorylating): gap (E6C67_06825), gap (E6C67_32030).
- 3-Phospho-D-glycerate <=> 2-Phospho-D-glycerate. 2-Phospho-D-glycerate <=> 3-Phospho-D-glycerate (R01518, EC 5.4.2.11). Catalysed by 2,3-bisphosphoglycerate-dependent phosphoglycerate mutase: gpmA (E6C67_19660); 2,3-bisphosphoglycerate-dependent phosphoglycerate mutase: E6C67_13525.
- Phosphoenolpyruvate => Pyruvate. ATP + Pyruvate <=> ADP + Phosphoenolpyruvate (R00200, EC 2.7.1.40). Catalysed by pyruvate kinase: pyk (E6C67_00375), pyk (E6C67_19120), pyk (E6C67_21065).
- D-Fructose 1,6-bisphosphate => D-Fructose 6-phosphate. D-Fructose 1,6-bisphosphate + H2O <=> D-Fructose 6-phosphate + Orthophosphate (R00762, EC 3.1.3.11). Catalysed by fructose-1,6-bisphosphatase II / sedoheptulose-1,7-bisphosphatase: glpX (E6C67_32725).
- beta-D-Glucose => beta-D-Glucose 6-phosphate. ATP + beta-D-Glucose <=> ADP + beta-D-Glucose 6-phosphate (R01600, EC 2.7.1.2). Catalysed by glucokinase: E6C67_26235.
- Acetate => Acetyl-CoA. ATP + Acetate + CoA <=> AMP + Diphosphate + Acetyl-CoA (R00235, EC 6.2.1.1). Catalysed by acetyl-CoA synthetase: E6C67_20005, acs (E6C67_25380).
- Acetaldehyde <=> Acetate. Acetaldehyde + NAD+ + H2O <=> Acetate + NADH + H+ (R00710, EC 1.2.1.3). Catalysed by aldehyde dehydrogenase (NAD+): E6C67_10095, E6C67_12115.
- Acetaldehyde <=> Acetate. Acetaldehyde + NADP+ + H2O <=> Acetate + NADPH + H+ (R00711, EC 1.2.1.-). Catalysed by aldehyde dehydrogenase: E6C67_02215.
- (S)-Lactate <=> Pyruvate. (S)-Lactate + NAD+ <=> Pyruvate + NADH + H+ (R00703, EC 1.1.1.27). Catalysed by L-lactate dehydrogenase: E6C67_28545.
- Ethanol <=> Acetaldehyde. Ethanol + NAD+ <=> Acetaldehyde + NADH + H+ (R00754, EC 1.1.1.1). Catalysed by S-(hydroxymethyl)glutathione dehydrogenase / alcohol dehydrogenase: E6C67_16810; acetaldehyde dehydrogenase / alcohol dehydrogenase: adhE (E6C67_07640).
- D-Glucose => alpha-D-Glucose 6-phosphate. Protein N(pi)-phospho-L-histidine + D-Glucose <=> Protein histidine + alpha-D-Glucose 6-phosphate (R02738, EC 2.7.1.199). Catalysed by glucose PTS system EIICB or EIICBA component: ptsG (E6C67_05945).

Name of this pathway: Glycolysis / Gluconeogenesis - Azospirillum sp. TSA2s
KEGG pathway azp00010
Class: Metabolism > Carbohydrate metabolism

Glycolysis is the process of converting glucose into pyruvate and generating small amounts of ATP (energy) and NADH (reducing power). It is a central pathway that produces important precursor metabolites: six-carbon compounds of glucose-6P and fructose-6P and three-carbon compounds of glycerone-P, glyceraldehyde-3P, glycerate-3P, phosphoenolpyruvate, and pyruvate. Acetyl-CoA, another important precursor metabolite, is produced by oxidative decarboxylation of pyruvate. When the enzyme genes of this pathway are examined in completely sequenced genomes, the reaction steps of three-carbon compounds from glycerone-P to pyruvate form a conserved core module, which is found in almost all organisms and which sometimes contains operon structures in bacterial genomes. Gluconeogenesis is a synthesis pathway of glucose from noncarbohydrate precursors. It is essentially a reversal of glycolysis with minor variations of alternative paths.

Modules complete in this genome:
- Glycolysis, core module involving three-carbon compounds (M00002)
- Gluconeogenesis, oxaloacetate => fructose-6P (M00003)
- Glycolysis (Embden-Meyerhof pathway), glucose => pyruvate (M00001)
- Pyruvate oxidation, pyruvate => acetyl-CoA (M00307)
